Phenylpropanoid biosynthesis in Morganella morganii SC01
Subsystem of AGORA2 Morganella morganii SC01, a genome-scale metabolic model of Morganella morganii SC01, version 2.01. It holds 4 reactions and 2 genes.
Reactions are grouped by the subsystem they have in other AGORA2 strains.

1. Coniferyl aldehyde:NADP oxidoreductase
   Coniferaldehyde + Water + Nicotinamide adenine dinucleotide phosphate <=> Ferulate + 2 proton + Nicotinamide adenine dinucleotide phosphate - reduced  (cytoplasm)
   Genes: C790_RS03780 or WP_036414691.1

2. Coniferyl aldehyde:NAD oxidoreductase
   Coniferaldehyde + Water + Nicotinamide adenine dinucleotide <=> Ferulate + 2 proton + Nicotinamide adenine dinucleotide - reduced  (cytoplasm)
   Genes: C790_RS03780 or WP_036414691.1

3. sinapoyl aldehyde:NADP oxidoreductase
   Water + Nicotinamide adenine dinucleotide phosphate + Sinapaldehyde <=> 2 proton + Nicotinamide adenine dinucleotide phosphate - reduced + Sinapate  (cytoplasm)
   Genes: WP_036414691.1 or C790_RS03780

4. sinapoyl aldehyde:NAD oxidoreductase
   Water + Nicotinamide adenine dinucleotide + Sinapaldehyde <=> 2 proton + Nicotinamide adenine dinucleotide - reduced + Sinapate  (cytoplasm)
   Genes: C790_RS03780 or WP_036414691.1

Genes: C790_RS03780, WP_036414691.1